unknown_taxon_SEED_model (freiburgermsu/CommScores): Glycerophospholipid metabolism
Organism: an organism or community that the file does not name
6 reactions and 10 genes.
The model file names no subsystems; reactions are grouped by the subsystem or pathway that their identifiers have in BiGG, VMH, KEGG or MetaCyc, so a group may be only a fragment of its pathway.

reaction | equation | compartment | EC | gene rule | PMID
sn-Glycero-3-phosphocholine glycerophosphohydrolase | H2O + Glycerophosphocholine → H+ + Glycerol-3-phosphate + Choline | cytosol | 3.1.4.2, 3.1.4.46 | PR2_S17_assembly.RAST.CDS.2094 or PR2_S17_assembly.RAST.CDS.2094_mRNA | -
sn-Glycerol-3-phosphate:NADP+ 2-oxidoreductase | NADP + Glycerol-3-phosphate ⇌ NADPH + H+ + Glycerone-phosphate | cytosol | 1.1.1.94 | PR2_S17_assembly.RAST.CDS.5378 or PR2_S17_assembly.RAST.CDS.5378_mRNA | -
sn-Glycerol-3-phosphate:NAD+ 2-oxidoreductase | NAD + Glycerol-3-phosphate ⇌ NADH + H+ + Glycerone-phosphate | cytosol | 1.1.1.8, 1.1.1.94 | PR2_S17_assembly.RAST.CDS.5378 or PR2_S17_assembly.RAST.CDS.5378_mRNA | -
sn-Glycerol-3-phosphate:(acceptor) 2-oxidoreductase | FAD + H+ + Glycerol-3-phosphate ⇌ Glycerone-phosphate + FADH2 | cytosol | 1.1.5.3, 1.1.99.5 | PR2_S17_assembly.RAST.CDS.5281 or PR2_S17_assembly.RAST.CDS.5281_mRNA | -
sn-Glycero-3-phosphoethanolamine glycerophosphohydrolase | H2O + Glycerophosphoethanolamine → H+ + Glycerol-3-phosphate + Aminoethanol | cytosol | 3.1.4.2, 3.1.4.46 | PR2_S17_assembly.RAST.CDS.2094 or PR2_S17_assembly.RAST.CDS.2094_mRNA | -
ethanolamine ammonia lyase acetaldehyde forming | Aminoethanol → NH3 + Acetaldehyde | cytosol | 4.3.1.7 | (PR2_S17_assembly.RAST.CDS.4948 or PR2_S17_assembly.RAST.CDS.4948_mRNA) and (PR2_S17_assembly.RAST.CDS.4949 or PR2_S17_assembly.RAST.CDS.4949_mRNA) | -

Genes: PR2_S17_assembly.RAST.CDS.4948, PR2_S17_assembly.RAST.CDS.4948_mRNA, PR2_S17_assembly.RAST.CDS.4949, PR2_S17_assembly.RAST.CDS.4949_mRNA, PR2_S17_assembly.RAST.CDS.5378, PR2_S17_assembly.RAST.CDS.5378_mRNA, PR2_S17_assembly.RAST.CDS.2094, PR2_S17_assembly.RAST.CDS.2094_mRNA, PR2_S17_assembly.RAST.CDS.5281, PR2_S17_assembly.RAST.CDS.5281_mRNA